Pathway: Selenocompound metabolism - Rhodococcus sp. p52
KEGG pathway rhq00450
Organism: Rhodococcus sp. p52 (Prokaryotes > Bacteria > Actinomycetota > Rhodococcus)
Projected from a reference pathway through KEGG orthologs, so not all of it need apply to this organism.
Only part of this genome's gene assignments is listed here.
Class: Metabolism > Metabolism of other amino acids

Reactions
  L-Selenocysteine => L-Alanine + Hydrogen selenide. L-Selenocysteine + Reduced acceptor <=> Hydrogen selenide + L-Alanine + Acceptor (R03599, EC 4.4.1.16). Catalysed by cysteine desulfurase / selenocysteine lyase: IM25_11335, IM25_16645.
  Hydrogen selenide => Selenophosphoric acid. ATP + Hydrogen selenide + H2O <=> AMP + Selenophosphoric acid + Orthophosphate (R03595, EC 2.7.9.3). Catalysed by selenide, water dikinase: IM25_14340.
  L-Seryl-tRNA(Sec) + Selenophosphoric acid => L-Selenocysteinyl-tRNA(Sec). L-Seryl-tRNA(Sec) + Selenophosphoric acid <=> L-Selenocysteinyl-tRNA(Sec) + Orthophosphate (R08219, EC 2.9.1.1). Catalysed by L-seryl-tRNA(Ser) seleniumtransferase: IM25_14350.
  Selenate => Adenylyl selenate. ATP + Selenate <=> Diphosphate + Adenylyl selenate (R04929, EC 2.7.7.4). Catalysed by bifunctional enzyme CysN/CysC: IM25_13810; sulfate adenylyltransferase subunit 1: IM25_20510; sulfate adenylyltransferase subunit 2: IM25_13805, IM25_20505.
  Se-Methyl-L-selenocysteine => Methaneselenol. Se-Methyl-L-selenocysteine + H2O <=> Pyruvate + Ammonia + Methaneselenol (R09366, EC 4.4.1.1). Catalysed by cystathionine gamma-lyase: IM25_20645.
  L-Selenocysteine => L-Selenocystathionine. O-Phosphorylhomoserine + L-Selenocysteine <=> L-Selenocystathionine + Orthophosphate (R04944, EC 2.5.1.48). Catalysed by cystathionine gamma-synthase: IM25_11560.
  L-Selenocystathionine => Selenohomocysteine. L-Selenocystathionine + H2O <=> Selenohomocysteine + Ammonia + Pyruvate (R04941, EC 4.4.1.13). Catalysed by cysteine-S-conjugate beta-lyase: IM25_02985.
  Selenohomocysteine => L-Selenomethionine. Selenohomocysteine + 5-Methyltetrahydropteroyltri-L-glutamate <=> L-Selenomethionine + Tetrahydropteroyltri-L-glutamate (R09365, EC 2.1.1.13, 2.1.1.14). Catalysed by 5-methyltetrahydrofolate--homocysteine methyltransferase: IM25_17910; 5-methyltetrahydropteroyltriglutamate--homocysteine methyltransferase: IM25_01570, IM25_02180, IM25_02185.
  L-Selenomethionine => Methaneselenol. L-Selenomethionine + H2O <=> Methaneselenol + Ammonia + 2-Oxobutanoate (R04770, EC 4.4.1.1). Catalysed by cystathionine gamma-lyase: IM25_20645.
  L-Selenomethionine => Selenomethionyl-tRNA(Met). ATP + L-Selenomethionine + tRNA(Met) <=> AMP + Diphosphate + Selenomethionyl-tRNA(Met) (R04773, EC 6.1.1.10). Catalysed by methionyl-tRNA synthetase: IM25_11215.
  L-Selenocysteine => L-Selenocystathionine. O-Succinyl-L-homoserine + L-Selenocysteine <=> L-Selenocystathionine + Succinate (R04946, EC 2.5.1.48). Catalysed by cystathionine gamma-synthase: IM25_11560.
  Selenate => Selenite. Selenite + H2O + Ferricytochrome c <=> Selenate + Ferrocytochrome c (R07229, EC 1.97.1.9). Catalysed by putative selenate reductase molybdopterin-binding subunit: IM25_12080.
  Selenite => Hydrogen selenide. Hydrogen selenide + 3 NADP+ + 3 H2O <=> Selenite + 3 NADPH + 5 H+ (R03596, EC 1.8.1.9). Catalysed by thioredoxin reductase (NADPH): IM25_04255, IM25_06330, IM25_10240.
  Methylselenic acid => Methaneselenol. 2 NADPH + 2 H+ + Methylselenic acid <=> 2 NADP+ + 2 H2O + Methaneselenol (R09372, EC 1.8.1.9). Catalysed by thioredoxin reductase (NADPH): IM25_04255, IM25_06330, IM25_10240.
